Pathway: Glycolysis / Gluconeogenesis - Gordonia sp. X0973
KEGG pathway goo00010
Organism: Gordonia sp. X0973 (Prokaryotes > Bacteria > Actinomycetota > Gordonia)
Derived from the reference map by orthology, which does not show that the pathway is active here.
Only part of this genome's gene assignments is listed here.
Class: Metabolism > Carbohydrate metabolism

## Glycolysis (Embden-Meyerhof pathway), glucose => pyruvate (module M00001, complete in this genome)
(1) alpha-D-Glucose => alpha-D-Glucose 6-phosphate. Reaction R01786 or R02189 or R09085.
(2) alpha-D-Glucose 6-phosphate <=> D-Fructose 6-phosphate (R13199, EC 5.3.1.9). Catalysed by glucose-6-phosphate isomerase: pgi (HUN08_03770).
(3) D-Fructose 6-phosphate => D-Fructose 1,6-bisphosphate. Reaction R00756 or R05805.
(4) D-Fructose 1,6-bisphosphate <=> Glycerone phosphate + D-Glyceraldehyde 3-phosphate (R01068, EC 4.1.2.13). Catalysed by fructose-bisphosphate aldolase, class II: fbaA (HUN08_16210).
(5) Glycerone phosphate <=> D-Glyceraldehyde 3-phosphate. D-Glyceraldehyde 3-phosphate <=> Glycerone phosphate (R01015, EC 5.3.1.1). Catalysed by triosephosphate isomerase (TIM): HUN08_08970.
(6) D-Glyceraldehyde 3-phosphate <=> 3-Phospho-D-glyceroyl phosphate. D-Glyceraldehyde 3-phosphate + Orthophosphate + NAD+ <=> 3-Phospho-D-glyceroyl phosphate + NADH + H+ (R01061, EC 1.2.1.12). Catalysed by glyceraldehyde 3-phosphate dehydrogenase (phosphorylating): gap (HUN08_08960).
(7) 3-Phospho-D-glyceroyl phosphate <=> 3-Phospho-D-glycerate. Reaction R01512.
(8) 3-Phospho-D-glycerate <=> 2-Phospho-D-glycerate. Reaction R01518.
(9) 2-Phospho-D-glycerate <=> Phosphoenolpyruvate. 2-Phospho-D-glycerate <=> Phosphoenolpyruvate + H2O (R00658, EC 4.2.1.11). Catalysed by enolase 1/2/3: eno (HUN08_04550).
(10) Phosphoenolpyruvate => Pyruvate. ATP + Pyruvate <=> ADP + Phosphoenolpyruvate (R00200, EC 2.7.1.40). Catalysed by pyruvate kinase: pyk (HUN08_10230).

## Pyruvate oxidation, pyruvate => acetyl-CoA (module M00307, complete in this genome)
(1) Pyruvate + Thiamin diphosphate => 2-(alpha-Hydroxyethyl)thiamine diphosphate. Pyruvate + Thiamin diphosphate <=> 2-(alpha-Hydroxyethyl)thiamine diphosphate + CO2 (R00014, EC 1.2.4.1). Catalysed by pyruvate dehydrogenase E1 component: aceE (HUN08_11035).
(2) 2-(alpha-Hydroxyethyl)thiamine diphosphate + Enzyme N6-(lipoyl)lysine <=> [Dihydrolipoyllysine-residue acetyltransferase] S-acetyldihydrolipoyllysine + Thiamin diphosphate (R03270, EC 1.2.4.1). Catalysed by pyruvate dehydrogenase E1 component: aceE.
(3) [Dihydrolipoyllysine-residue acetyltransferase] S-acetyldihydrolipoyllysine <=> Acetyl-CoA + Enzyme N6-(dihydrolipoyl)lysine. Acetyl-CoA + Enzyme N6-(dihydrolipoyl)lysine <=> CoA + [Dihydrolipoyllysine-residue acetyltransferase] S-acetyldihydrolipoyllysine (R02569, EC 2.3.1.12). Catalysed by pyruvate dehydrogenase E2 component (dihydrolipoyllysine-residue acetyltransferase): sucB (HUN08_10810).
Alternative to steps 1-3: Pyruvate => Acetyl-CoA. Pyruvate + CoA + NAD+ <=> Acetyl-CoA + CO2 + NADH + H+ (R00209, EC 1.2.1.104). Catalysed by pyruvate dehydrogenase E1 component: aceE; dihydrolipoyl dehydrogenase: lpdA (HUN08_02395); pyruvate dehydrogenase E2 component (dihydrolipoyllysine-residue acetyltransferase): sucB.
(4) Enzyme N6-(dihydrolipoyl)lysine <=> Enzyme N6-(lipoyl)lysine. Enzyme N6-(dihydrolipoyl)lysine + NAD+ <=> Enzyme N6-(lipoyl)lysine + NADH + H+ (R07618, EC 1.8.1.4). Catalysed by dihydrolipoyl dehydrogenase: lpdA.

## Further reactions
D-Fructose 1,6-bisphosphate => D-Fructose 6-phosphate. D-Fructose 1,6-bisphosphate + H2O <=> D-Fructose 6-phosphate + Orthophosphate (R00762, EC 3.1.3.11). Catalysed by fructose-1,6-bisphosphatase II: glpX (HUN08_05150).
alpha-D-Glucose 6-phosphate <=> beta-D-Glucose 6-phosphate (R02739, EC 5.3.1.9). Catalysed by glucose-6-phosphate isomerase: pgi.
alpha-D-Glucose 6-phosphate <=> beta-D-Fructose 6-phosphate (R02740, EC 5.3.1.9). Catalysed by glucose-6-phosphate isomerase: pgi.
Pyruvate <=> Phosphoenolpyruvate. ATP + Pyruvate + Orthophosphate <=> AMP + Phosphoenolpyruvate + Diphosphate (R00206, EC 2.7.9.1). Catalysed by pyruvate, orthophosphate dikinase: HUN08_14395.
Acetate => Acetyl-CoA. ATP + Acetate + CoA <=> AMP + Diphosphate + Acetyl-CoA (R00235, EC 6.2.1.1). Catalysed by acetyl-CoA synthetase: acs (HUN08_01665).
Acetaldehyde <=> Acetate. Acetaldehyde + NAD+ + H2O <=> Acetate + NADH + H+ (R00710, EC 1.2.1.3). Catalysed by aldehyde dehydrogenase (NAD+): HUN08_14590.

## Modules complete in this genome
Glycolysis, core module involving three-carbon compounds (M00002)
Gluconeogenesis, oxaloacetate => fructose-6P (M00003)
Glycolysis (Embden-Meyerhof pathway), glucose => pyruvate (M00001)
Pyruvate oxidation, pyruvate => acetyl-CoA (M00307)
